Path2Models BMID000000142024: Zeatin biosynthesis
Organism: Helicobacter pylori (strain P12)
1 reaction and 1 gene.
The model assigns no subsystems; reactions are grouped by the KEGG pathway of their KEGG reaction, so a group may be only a fragment of its pathway. Arrows are two-way because the pipeline did not curate directions.

1. delta2-isopentenyl-diphosphate:tRNA isopentenyltransferase, EC 2.5.1.75, 2.5.1.8
   Dimethylallyl diphosphate + polynucleotide <-> diphosphate(3-) + tRNA containing 6-isopentenyladenosine  (intracellular)
   Genes: HPP12_1387